One subsystem of Path2Models BMID000000140582, a genome-scale metabolic model of Acetobacterium woodii (strain ATCC 29683 / DSM 1030 / JCM 2381 / KCTC 1655): 31 reactions and 92 genes.
The model assigns no subsystems; reactions are grouped by the KEGG pathway of their KEGG reaction, so a group may be only a fragment of its pathway. Arrows are two-way because the pipeline did not curate directions.

- D-fructofuranose 1,6-bisphosphate(4-) <-> D-glyceraldehyde 3-phosphate + glycerone phosphate in the intracellular. D-fructose-1,6-bisphosphate D-glyceraldehyde-3-phosphate-lyase (glycerone-phosphate-forming) (EC 4.1.2.13), encoded by Awo_c11050 or Awo_c17780 or Awo_c33080 or MetaCyc_GI4Q_1103_MONOMER or MetaCyc_GI4Q_1248_MONOMER or MetaCyc_GI4Q_1258_MONOMER or MetaCyc_GI4Q_1776_MONOMER or MetaCyc_GI4Q_3306_MONOMER. KEGG R01068, R01070.
- H(+) + ADP + glycerone phosphate <-> ATP + glycerone in the intracellular. ATP:glycerone phosphotransferase (EC 2.7.1.29), encoded by Awo_c09010 or Awo_c09020 or Awo_c16680 or Awo_c20320 or Awo_c20330 or MetaCyc_GI4Q_900_MONOMER or MetaCyc_GI4Q_1666_MONOMER or MetaCyc_GI4Q_2030_MONOMER or MetaCyc_GI4Q_2031_MONOMER. KEGG R01011.
- H(+) + D-fructofuranose 1,6-bisphosphate(4-) + ADP <-> ATP + beta-D-fructofuranose 6-phosphate(2-) in the intracellular. ATP:D-fructose-6-phosphate 1-phosphotransferase (EC 2.7.1.11), encoded by Awo_c12790 or Awo_c08060 or MetaCyc_GI4Q_1277_MONOMER. KEGG R00756, R04779.
- H2O + D-fructofuranose 1,6-bisphosphate(4-) <-> beta-D-fructofuranose 6-phosphate(2-) + phosphate in the intracellular. D-Fructose-1,6-bisphosphate 1-phosphohydrolase (EC 3.1.3.11), encoded by Awo_c08060 or Awo_c12790 or MetaCyc_GI4Q_805_MONOMER. KEGG R00762, R04780.
- 2-oxoglutarate + O-phospho-L-serine <-> 3-phospho-hydroxypyruvate + L-glutamate in the intracellular. 3-Phosphoserine:2-oxoglutarate aminotransferase (EC 2.6.1.52), encoded by Awo_c28180 or MetaCyc_GI4Q_2816_MONOMER. KEGG R04173.
- H(+) + NADH(2-) + 3-phospho-hydroxypyruvate <-> 3-phospho-D-glycerate + NAD(+) in the intracellular. 3-Phospho-D-glycerate:NAD+ 2-oxidoreductase (EC 1.1.1.95), encoded by Awo_c07830 or Awo_c28170 or MetaCyc_GI4Q_782_MONOMER or MetaCyc_GI4Q_2815_MONOMER. KEGG R01513.
- 3-phospho-D-glycerate <-> 2-phospho-D-glycerate in the intracellular. 2-Phospho-D-glycerate 2,3-phosphomutase (EC 5.4.2.1, 5.4.2.4), encoded by Awo_c24500 or Awo_c27100 or MetaCyc_GI4Q_2448_MONOMER or MetaCyc_GI4Q_2708_MONOMER. KEGG R01518.
- H2O + phosphoenolpyruvate <-> 2-phospho-D-glycerate in the intracellular. 2-phospho-D-glycerate hydro-lyase (phosphoenolpyruvate-forming) (EC 4.2.1.11), encoded by Awo_c06340 or MetaCyc_GI4Q_633_MONOMER. KEGG R00658.
- H(+) + 2-phospho-D-glycerate + ADP <-> D-glycerate + ATP in the intracellular. ATP:(R)-glycerate 2-phosphotransferase (EC 2.7.1.165, 2.7.1.31), encoded by MetaCyc_GI4Q_1454_MONOMER. KEGG R08572.
- formate + NAD(+) <-> NADH(2-) + CO(2) in the intracellular. Formate:NAD+ oxidoreductase (EC 1.2.1.2), encoded by Awo_c08190 or Awo_c08210 or Awo_c21410. KEGG R00519.
- CO(2) + reduced ferredoxin <-> oxidized ferredoxin + H2O + carbon monoxide(1+) in the intracellular. carbon-monoxide,water:ferredoxin oxidoreductase (EC 1.2.7.4), encoded by Awo_c10740 or Awo_c11860 or Awo_c19050 or Awo_c19060. KEGG R07157.
- H(+) + acetyl-CoA(4-) + 5,6,7,8-tetrahydromethanopterin(3-) <-> CoA + 5-methyl-5,6,7,8-tetrahydromethanopterin + carbon monoxide(1+) in the intracellular. carbon monoxide dehydrogenase/acetyl-CoA synthase (CODH/ACS) (EC 1.2.7.4, 1.2.99.2, 2.1.1.245, 2.3.1.-, 2.3.1.169), encoded by Awo_c10710 or Awo_c10720 or Awo_c10740 or Awo_c11860 or Awo_c19050 or Awo_c19060 or Awo_c10760 or Awo_c33680. KEGG R09096.
- 5,6,7,8-tetrahydromethanopterin(3-) + methyl-CoM(1-) <-> 5-methyl-5,6,7,8-tetrahydromethanopterin + coenzyme M in the intracellular. 5-Methyl-5,6,7,8-tetrahydromethanopterin:2-mercaptoethanesulfonate 2-methyltransferas (EC 2.1.1.86), encoded by Awo_c07520. KEGG R04347.
- methyl-CoM(1-) + dimethylaminium <-> trimethylamine + coenzyme M in the intracellular. Trimethylamine methyltransferase (EC 2.1.1.247, 2.1.1.250), encoded by Awo_c05430 or Awo_c05440 or Awo_c05470 or Awo_c07540 or Awo_c27940 or Awo_c07550. KEGG R09124.
- H(+) + CO(2) + reduced ferredoxin + acetyl-CoA(4-) <-> CoA + oxidized ferredoxin + pyruvate in the intracellular. pyruvate:ferredoxin 2-oxidoreductase (CoA-acetylating) (EC 1.2.7.-, 1.2.7.1), encoded by Awo_c01690 or Awo_c01700 or Awo_c01710 or Awo_c01720 or Awo_c09320 or Awo_c12520 or Awo_c12530 or Awo_c12540 or Awo_c14920 or Awo_c14930 or Awo_c14960 or Awo_c23400 or Awo_c29400 or Awo_c29410 or Awo_c29420 or Awo_c29610 or Awo_c29620 or Awo_c24330 or MetaCyc_GI4Q_619_MONOMER or MetaCyc_GI4Q_620_MONOMER or MetaCyc_GI4Q_2431_MONOMER. KEGG R01196.
- H2O + pyruvate + ATP <-> 2 H(+) + AMP + phosphoenolpyruvate + phosphate in the intracellular. ATP:pyruvate,water phosphotransferase (EC 2.7.9.2), encoded by Awo_c12800 or MetaCyc_GI4Q_1376_MONOMER. KEGG R00199.
- 4 H(+) + methanofuranate(4-) + CO(2) + AH2 <-> N-formylmethanofuran(5-) + H2O + an oxidized electron acceptor in the intracellular. Formylmethanofuran:(acceptor) oxidoreductase (EC 1.2.99.5), encoded by Awo_c10580 or MetaCyc_GI4Q_950_MONOMER or MetaCyc_GI4Q_1056_MONOMER. KEGG R03015.
- N-formylmethanofuran(5-) + H2O <-> methanofuranate(4-) + formate in the intracellular. R08060 (EC 1.2.99.5), encoded by Awo_c10580. KEGG R08060.
- formate + NADP(+) <-> CO(2) + NADPH in the intracellular. formate:NADP+ oxidoreductase (EC 1.2.1.2, 1.2.1.43), encoded by Awo_c08190 or Awo_c08210 or Awo_c21410 or MetaCyc_GI4Q_2139_MONOMER. KEGG R00134.
- H(+) + NADH(2-) + oxaloacetate <-> NAD(+) + (S)-malate in the intracellular. (S)-malate:NAD+ oxidoreductase (EC 1.1.1.299, 1.1.1.37, 1.1.1.38), no gene assigned. KEGG R00342.
- CoA + ATP + (S)-malate <-> (S)-malyl-CoA + ADP + phosphate in the intracellular. (S)-Malate:CoA ligase (ADP-forming) (EC 6.2.1.9), no gene assigned. KEGG R01256.
- acetyl-CoA(4-) + glyoxylate <-> (S)-malyl-CoA in the intracellular. (3S)-3-carboxy-3-hydroxypropanoyl-CoA glyoxylate-lyase (acetyl-CoA-forming) (EC 4.1.3.24), no gene assigned. KEGG R00473.
- CoA + acetyl phosphate(2-) <-> acetyl-CoA(4-) + phosphate in the intracellular. acetyl-CoA:phosphate acetyltransferase (EC 2.3.1.8), encoded by Awo_c13200 or Awo_c25830 or MetaCyc_GI4Q_1318_MONOMER. KEGG R00230.
- diphosphate(3-) + AMP + acetyl-CoA(4-) <-> CoA + acetate + ATP in the intracellular. Acetate:CoA ligase (AMP-forming) (EC 6.2.1.1), encoded by MetaCyc_GI4Q_1074_MONOMER or MetaCyc_GI4Q_3366_MONOMER. KEGG R00235.
- acetyl phosphate(2-) + ADP <-> acetate + ATP in the intracellular. ATP:acetate phosphotransferase (EC 2.7.2.1, 2.7.2.15), encoded by Awo_c21260 or MetaCyc_GI4Q_2124_MONOMER. KEGG R00315.
- H(+) + reduced coenzyme F420 <-> H(+) + coenzyme gamma-F420-2(4-) + H2 in the intracellular. Hydrogen:Coenzyme F420 oxidoreductase (EC 1.12.98.1), encoded by Awo_c13400 or MetaCyc_GI4Q_1338_MONOMER. KEGG R03025.
- formaldehyde + glutathione <-> S-(hydroxymethyl)glutathione(1-) in the intracellular. S-(hydroxymethyl)glutathione synthase (EC 4.4.1.22), no gene assigned. KEGG R06982.
- H2O + O-phospho-L-serine <-> L-serine + phosphate in the intracellular. O-phospho-L-serine phosphohydrolase (EC 3.1.3.2, 3.1.3.26, 3.1.3.3, 3.1.3.8), encoded by MetaCyc_GI4Q_1681_MONOMER. KEGG R00582.
- (6R)-5,10-methylenetetrahydrofolate + H2O + glycine <-> L-serine + (6S)-5,6,7,8-tetrahydrofolate in the intracellular. 5,10-Methylenetetrahydrofolate:glycine hydroxymethyltransferase (EC 2.1.2.1), encoded by Awo_c14260 or Awo_c32800 or MetaCyc_GI4Q_1424_MONOMER. KEGG R00945.
- H2O + glycine + 5,10-methylenetetrahydromethanopterin(3-) <-> L-serine + 5,6,7,8-tetrahydromethanopterin(3-) in the intracellular. 5,10-methylenetetrahydromethanopterin:glycine hydroxymethyltransferase (EC 2.1.2.-, 2.1.2.1), encoded by Awo_c14260. KEGG R09099.
- L-serine + glyoxylate <-> glycine + 3-hydroxypyruvate in the intracellular. L-Serine:glyoxylate aminotransferase (EC 2.6.1.45), encoded by Awo_c14260. KEGG R00588.

Genes: Awo_c11050, Awo_c17780, Awo_c33080, MetaCyc_GI4Q_1103_MONOMER, MetaCyc_GI4Q_1248_MONOMER, MetaCyc_GI4Q_1258_MONOMER, MetaCyc_GI4Q_1776_MONOMER, MetaCyc_GI4Q_3306_MONOMER, Awo_c06340, MetaCyc_GI4Q_633_MONOMER, Awo_c24500, Awo_c27100, MetaCyc_GI4Q_2448_MONOMER, MetaCyc_GI4Q_2708_MONOMER, Awo_c12790, Awo_c08060, MetaCyc_GI4Q_1277_MONOMER, MetaCyc_GI4Q_805_MONOMER, Awo_c07830, Awo_c28170, MetaCyc_GI4Q_782_MONOMER, MetaCyc_GI4Q_2815_MONOMER, Awo_c28180, MetaCyc_GI4Q_2816_MONOMER, Awo_c14260, Awo_c32800, MetaCyc_GI4Q_1424_MONOMER, Awo_c13200, Awo_c25830, MetaCyc_GI4Q_1318_MONOMER, Awo_c21260, MetaCyc_GI4Q_2124_MONOMER, Awo_c09010, Awo_c09020, Awo_c16680, Awo_c20320, Awo_c20330, MetaCyc_GI4Q_900_MONOMER, MetaCyc_GI4Q_1666_MONOMER, MetaCyc_GI4Q_2030_MONOMER, MetaCyc_GI4Q_2031_MONOMER, Awo_c08190, Awo_c08210, Awo_c21410, Awo_c10740, Awo_c11860, Awo_c19050, Awo_c19060, Awo_c10580, Awo_c13400, MetaCyc_GI4Q_1338_MONOMER, Awo_c10710, Awo_c10720, Awo_c10760, Awo_c33680, Awo_c07520, MetaCyc_GI4Q_950_MONOMER, MetaCyc_GI4Q_1056_MONOMER, Awo_c05430, Awo_c05440, Awo_c05470, Awo_c07540, Awo_c27940, Awo_c07550, Awo_c01690, Awo_c01700, Awo_c01710, Awo_c01720, Awo_c09320, Awo_c12520, Awo_c12530, Awo_c12540, Awo_c14920, Awo_c14930, Awo_c14960, Awo_c23400, Awo_c29400, Awo_c29410, Awo_c29420, Awo_c29610, Awo_c29620, Awo_c24330, MetaCyc_GI4Q_619_MONOMER, MetaCyc_GI4Q_620_MONOMER, MetaCyc_GI4Q_2431_MONOMER, Awo_c12800, MetaCyc_GI4Q_1376_MONOMER, MetaCyc_GI4Q_2139_MONOMER, MetaCyc_GI4Q_1681_MONOMER, MetaCyc_GI4Q_1074_MONOMER, MetaCyc_GI4Q_3366_MONOMER, MetaCyc_GI4Q_1454_MONOMER

Subsystem: Methane metabolism